Synthesis and degradation of ketone bodies in Klebsiella pneumoniae (strain 342)
Subsystem of Path2Models BMID000000141308, a genome-scale metabolic model of Klebsiella pneumoniae (strain 342). It holds 3 reactions and 7 genes.
The model assigns no subsystems; reactions are grouped by the KEGG pathway of their KEGG reaction, so a group may be only a fragment of its pathway. Arrows are two-way because the pipeline did not curate directions.

1. (R)-3-Hydroxybutanoate:NAD+ oxidoreductase, EC 1.1.1.30
   (R)-3-hydroxybutanoate + NAD(+) <-> H(+) + NADH(2-) + acetoacetate  (intracellular)
   Genes: KPK_2273 or MetaCyc_GI0B_2274_MONOMER

2. succinyl-CoA:acetoacetate CoA-transferase, EC 2.8.3.5
   acetoacetate + succinyl-CoA(5-) <-> acetoacetyl-CoA(4-) + succinate(2-)  (intracellular)
   Genes: KPK_2277 or KPK_2278

3. Acetyl-CoA:acetyl-CoA C-acetyltransferase, EC 2.3.1.16, 2.3.1.9
   CoA + acetoacetyl-CoA(4-) <-> 2 acetyl-CoA(4-)  (intracellular)
   Genes: KPK_0844 or KPK_2276 or KPK_2972